Glyoxylate and dicarboxylate metabolism in Helicobacter pylori PMSS1
Subsystem of 1431450.3 (emmamglass/PATHGENN), a genome-scale metabolic model of Helicobacter pylori PMSS1. It holds 6 reactions and 11 genes.
The model file names no subsystems; reactions are grouped by the subsystem or pathway that their identifiers have in BiGG, VMH, KEGG or MetaCyc, so a group may be only a fragment of its pathway.
Identifiers like hen:HPSNT_02495 are KEGG genes, often of other species, which seem to stand in for this genome's matching genes.

1. CAT, EC 1.11.1.21, 1.11.1.6
   2 H2O2 => O2 + 2 H2O  (cytosol)
   Genes: hen:HPSNT_02495 or hpn:HPIN_02235

2. 2-Keto-4-Hydroxyglutaric Aldolase, EC 4.1.3.16, 4.1.3.42
   4-Hydroxy-2-oxoglutarate <=> Pyruvate + Glyoxalate  (cytosol)
   Genes: hcn:HPB14_05135

3. Glycolate dehydrogenase (NAD), EC 1.1.1.26, 1.1.1.29, 1.1.99.14
   NAD + Glycolate <=> NADH + Glyoxalate + H+  (cytosol)
   Genes: hpb:HELPY_0093

4. (S)-2-Hydroxy-Acid Oxidase, EC 1.1.3.15
   Glycolate + O2 => H2O2 + Glyoxalate  (cytosol)
   Genes: hpp:HPP12_0515 or dao:Desac_0637 or ftq:RO31_1351 or hpb:HELPY_0705 or ddl:Desdi_1809

5. Formyltetrahydrofolate Hydrolase, EC 3.5.1.10
   H2O + 10-Formyltetrahydrofolate <=> Formate + H+ + Tetrahydrofolate  (cytosol)
   Genes: hph:HPLT_07095

6. Nad+ Oxidoreductase, EC 1.17.1.9, 1.2.1.2
   NAD + Formate => NADH + CO2  (cytosol)
   Genes: ade:Adeh_3756

Genes: hen:HPSNT_02495, hpn:HPIN_02235, hcn:HPB14_05135, hpp:HPP12_0515, dao:Desac_0637, ftq:RO31_1351, hpb:HELPY_0705, ddl:Desdi_1809, ade:Adeh_3756, hph:HPLT_07095, hpb:HELPY_0093